AGORA2 Enterococcus faecalis TX0043: CoA synthesis
Organism: Enterococcus faecalis TX0043
10 reactions and 13 genes.

reaction | equation | compartment | EC | gene rule | PMID
2DHPL: 2 dehydropantoate formaldehyde lyase 3 methyl 2 oxobutanoate forming | 2-Dehydropantoate ⇌ 3-methyl-2-oxobutanoate + formaldehyde | cytosol | - | HMPREF9503_RS09570 | -
ACPS1: acyl-carrier protein synthase | apoprotein + CoA → acyl carrier protein + H+ + adenosine 3,5-bismonophosphate(4-) | cytosol | 2.7.8.7 | HMPREF9503_RS13790 or (HMPREF9503_RS06040 or WP_002358905.1) | -
DPR: 2-dehydropantoate 2-reductase | 2-Dehydropantoate + H+ + NADPH → NADP+ + (R)-Pantoate | cytosol | 1.1.1.169 | 749500.3.1171.peg or 749500.3.1351.peg or 749500.3.1784.peg | -
PNTK: Pantothenate Kinase | ATP + (R)-Pantothenate → D-4-Phosphopantothenate + ADP + H+ | cytosol | 2.7.1.33 | 749500.3.1065_7.peg | -
PPNCL3: Phosphopantothenate-Cysteine Ligase | D-4-Phosphopantothenate + ATP + L-cysteine → N-((R)-4-Phosphopantothenoyl)-L-cysteine + AMP + H+ + Diphosphate | cytosol | 6.3.2.-, 6.3.2.5 | HMPREF9503_RS13125 | -
PPCDC: Phosphopantothenoylcysteine Decarboxylase | N-((R)-4-Phosphopantothenoyl)-L-cysteine + H+ → CO2 + Pantetheine 4-phosphate | cytosol | 4.1.1.36 | 749500.3.1935.peg | -
PTPAT: Phosphopantetheine Adenylyltransferase (Ec 2.7.7.3) | ATP + H+ + Pantetheine 4-phosphate → Dephospho-CoA + Diphosphate | cytosol | - | 749500.3.1790_15.peg | -
DPCOAK: Dephospho Coenzyme A Kinase | ATP + Dephospho-CoA → ADP + CoA + H+ | cytosol | 2.7.1.24 | 749500.3.2100_12.peg | -
r0578: ATP:Pantothenate 4-Phosphotransferase | ATP + pantetheine ⇌ ADP + H+ + Pantetheine 4-phosphate | cytosol | 2.7.1.33 | 749500.3.1065_7.peg | -
r0671: (R)-4-Phosphopantothenate:L-Cysteine Ligase Ec:6.3.2.5 | D-4-Phosphopantothenate + CTP + L-cysteine → N-((R)-4-Phosphopantothenoyl)-L-cysteine + CMP + H+ + Diphosphate | cytosol | 6.3.2.5 | 749500.3.1934.peg | -